MCF-7 (SysBioChalmers/EnzymeConstrained_humanModels): Transport, extracellular (part 4 of 5)
Organism: Homo sapiens
1174 reactions and 125 genes.

699. HMR_5652
   methionine [extracellular] + Na+ [extracellular] + phenylalanine [cytosol] → methionine [cytosol] + Na+ [cytosol] + phenylalanine [extracellular]
   Genes: SLC7A6 or SLC7A5

700. HMR_5519
   methionine [cytosol] + valine [extracellular] → methionine [extracellular] + valine [cytosol]
   Genes: SLC7A5

701. HMR_5653
   methionine [extracellular] + Na+ [extracellular] + tyrosine [cytosol] → methionine [cytosol] + Na+ [cytosol] + tyrosine [extracellular]
   Genes: SLC7A6 or SLC7A5

702. HMR_5520
   methionine [cytosol] + threonine [extracellular] → methionine [extracellular] + threonine [cytosol]
   Genes: SLC7A5

703. HMR_5655
   leucine [cytosol] + methionine [extracellular] + Na+ [extracellular] → leucine [extracellular] + methionine [cytosol] + Na+ [cytosol]
   Genes: SLC7A6 or SLC7A5

704. HMR_5725
   leucine [extracellular] + Na+ [extracellular] + serine [cytosol] → leucine [cytosol] + Na+ [cytosol] + serine [extracellular]
   Genes: SLC7A6

705. HMR_5505
   leucine [cytosol] + serine [extracellular] → leucine [extracellular] + serine [cytosol]
   Genes: SLC7A5

706. HMR_5726
   leucine [extracellular] + methionine [cytosol] + Na+ [extracellular] → leucine [cytosol] + methionine [extracellular] + Na+ [cytosol]
   Genes: SLC7A6

707. HMR_5526
   leucine [cytosol] + tryptophan [extracellular] → leucine [extracellular] + tryptophan [cytosol]
   Genes: SLC7A5

708. HMR_5727
   leucine [extracellular] + Na+ [extracellular] + tryptophan [cytosol] → leucine [cytosol] + Na+ [cytosol] + tryptophan [extracellular]
   Genes: SLC7A6

709. HMR_5535
   leucine [cytosol] + phenylalanine [extracellular] → leucine [extracellular] + phenylalanine [cytosol]
   Genes: SLC7A5

710. HMR_5728
   leucine [extracellular] + Na+ [extracellular] + phenylalanine [cytosol] → leucine [cytosol] + Na+ [cytosol] + phenylalanine [extracellular]
   Genes: SLC7A6

711. HMR_5543
   leucine [cytosol] + tyrosine [extracellular] → leucine [extracellular] + tyrosine [cytosol]
   Genes: SLC7A5

712. HMR_5729
   leucine [extracellular] + Na+ [extracellular] + tyrosine [cytosol] → leucine [cytosol] + Na+ [cytosol] + tyrosine [extracellular]
   Genes: SLC7A6

713. HMR_5557
   leucine [cytosol] + proline [extracellular] → leucine [extracellular] + proline [cytosol]
   Genes: SLC7A5

714. HMR_5731
   leucine [extracellular] + Na+ [extracellular] + proline [cytosol] → leucine [cytosol] + Na+ [cytosol] + proline [extracellular]
   Genes: SLC7A6

715. HMR_5559
   leucine [cytosol] + valine [extracellular] → leucine [extracellular] + valine [cytosol]
   Genes: SLC7A5

716. HMR_5733
   leucine [extracellular] + Na+ [extracellular] + valine [cytosol] → leucine [cytosol] + Na+ [cytosol] + valine [extracellular]
   Genes: SLC7A6

717. HMR_5560
   leucine [cytosol] + threonine [extracellular] → leucine [extracellular] + threonine [cytosol]
   Genes: SLC7A5

718. HMR_5734
   leucine [extracellular] + Na+ [extracellular] + threonine [cytosol] → leucine [cytosol] + Na+ [cytosol] + threonine [extracellular]
   Genes: SLC7A6

719. HMR_5640
   leucine [cytosol] + Na+ [extracellular] + serine [extracellular] → leucine [extracellular] + Na+ [cytosol] + serine [cytosol]
   Genes: SLC7A6 or SLC7A5

720. HMR_5872
   leucine [extracellular] + lysine [cytosol] + Na+ [extracellular] → leucine [cytosol] + lysine [extracellular] + Na+ [cytosol]
   Genes: SLC7A6

721. HMR_5670
   leucine [cytosol] + Na+ [extracellular] + tryptophan [extracellular] → leucine [extracellular] + Na+ [cytosol] + tryptophan [cytosol]
   Genes: SLC7A6 or SLC7A5

722. HMR_5874
   leucine [extracellular] + Na+ [extracellular] + ornithine [cytosol] → leucine [cytosol] + Na+ [cytosol] + ornithine [extracellular]
   Genes: SLC7A6

723. HMR_5685
   leucine [cytosol] + Na+ [extracellular] + phenylalanine [extracellular] → leucine [extracellular] + Na+ [cytosol] + phenylalanine [cytosol]
   Genes: SLC7A6

724. HMR_9595
   chloride [extracellular] + leucine [extracellular] + 2 Na+ [extracellular] → chloride [cytosol] + leucine [cytosol] + 2 Na+ [cytosol]
   Genes: ENSG00000087916 or SLC6A9

725. HMR_5700
   leucine [cytosol] + Na+ [extracellular] + tyrosine [extracellular] → leucine [extracellular] + Na+ [cytosol] + tyrosine [cytosol]
   Genes: SLC7A6

726. (reversible)
   leucine [extracellular] → leucine [cytosol]
   Genes: SLC7A2 or SLC7A8 or SLC7A5 or SLC36A1 or SLC7A1 or SLC43A1 or SLC43A2 or SLC3A2

727. HMR_5746
   leucine [cytosol] + Na+ [extracellular] + proline [extracellular] → leucine [extracellular] + Na+ [cytosol] + proline [cytosol]
   Genes: SLC7A6

728. (reversible)
   leucine [extracellular] + serine [cytosol] → leucine [cytosol] + serine [extracellular]
   Genes: SLC7A5

729. HMR_5776
   leucine [cytosol] + Na+ [extracellular] + valine [extracellular] → leucine [extracellular] + Na+ [cytosol] + valine [cytosol]
   Genes: SLC7A6

730. (reversible)
   leucine [extracellular] + methionine [cytosol] → leucine [cytosol] + methionine [extracellular]
   Genes: SLC7A5 or SLC3A2

731. HMR_5791
   leucine [cytosol] + Na+ [extracellular] + threonine [extracellular] → leucine [extracellular] + Na+ [cytosol] + threonine [cytosol]
   Genes: SLC7A6

732. (reversible)
   leucine [extracellular] + tryptophan [cytosol] → leucine [cytosol] + tryptophan [extracellular]
   Genes: SLC7A5

733. HMR_5948
   leucine [cytosol] + ornithine [extracellular] → leucine [extracellular] + ornithine [cytosol]
   Genes: SLC7A6

734. (reversible)
   leucine [extracellular] + phenylalanine [cytosol] → leucine [cytosol] + phenylalanine [extracellular]
   Genes: SLC7A5

735. HMR_5680
   Na+ [extracellular] + phenylalanine [extracellular] + serine [cytosol] → Na+ [cytosol] + phenylalanine [cytosol] + serine [extracellular]
   Genes: SLC7A6

736. HMR_5523
   phenylalanine [cytosol] + tryptophan [extracellular] → phenylalanine [extracellular] + tryptophan [cytosol]
   Genes: SLC7A5

737. HMR_5681
   methionine [cytosol] + Na+ [extracellular] + phenylalanine [extracellular] → methionine [extracellular] + Na+ [cytosol] + phenylalanine [cytosol]
   Genes: SLC7A6

738. HMR_5656
   methionine [extracellular] + Na+ [extracellular] + proline [cytosol] → methionine [cytosol] + Na+ [cytosol] + proline [extracellular]
   Genes: SLC7A6 or SLC7A5

739. HMR_5635
   methionine [cytosol] + Na+ [extracellular] + serine [extracellular] → methionine [extracellular] + Na+ [cytosol] + serine [cytosol]
   Genes: SLC7A6 or SLC7A5

740. HMR_5658
   methionine [extracellular] + Na+ [extracellular] + valine [cytosol] → methionine [cytosol] + Na+ [cytosol] + valine [extracellular]
   Genes: SLC7A6 or SLC7A5

741. HMR_5666
   methionine [cytosol] + Na+ [extracellular] + tryptophan [extracellular] → methionine [extracellular] + Na+ [cytosol] + tryptophan [cytosol]
   Genes: SLC7A6 or SLC7A5

742. HMR_5659
   methionine [extracellular] + Na+ [extracellular] + threonine [cytosol] → methionine [cytosol] + Na+ [cytosol] + threonine [extracellular]
   Genes: SLC7A6 or SLC7A5

743. HMR_5696
   methionine [cytosol] + Na+ [extracellular] + tyrosine [extracellular] → methionine [extracellular] + Na+ [cytosol] + tyrosine [cytosol]
   Genes: SLC7A6

744. HMR_5849
   methionine [extracellular] + Na+ [extracellular] + ornithine [cytosol] → methionine [cytosol] + Na+ [cytosol] + ornithine [extracellular]
   Genes: SLC7A6

745. HMR_5741
   methionine [cytosol] + Na+ [extracellular] + proline [extracellular] → methionine [extracellular] + Na+ [cytosol] + proline [cytosol]
   Genes: SLC7A6

746. HMR_9597
   chloride [extracellular] + methionine [extracellular] + 2 Na+ [extracellular] → chloride [cytosol] + methionine [cytosol] + 2 Na+ [cytosol]
   Genes: ENSG00000087916 or SLC6A9

747. HMR_5771
   methionine [cytosol] + Na+ [extracellular] + valine [extracellular] → methionine [extracellular] + Na+ [cytosol] + valine [cytosol]
   Genes: SLC7A6

748. (reversible)
   methionine [extracellular] + serine [cytosol] → methionine [cytosol] + serine [extracellular]
   Genes: SLC7A5

749. HMR_5786
   methionine [cytosol] + Na+ [extracellular] + threonine [extracellular] → methionine [extracellular] + Na+ [cytosol] + threonine [cytosol]
   Genes: SLC7A6

750. (reversible)
   methionine [extracellular] + tryptophan [cytosol] → methionine [cytosol] + tryptophan [extracellular]
   Genes: SLC7A5

751. HMR_5943
   methionine [cytosol] + ornithine [extracellular] → methionine [extracellular] + ornithine [cytosol]
   Genes: SLC7A6

752. (reversible)
   methionine [extracellular] + phenylalanine [cytosol] → methionine [cytosol] + phenylalanine [extracellular]
   Genes: SLC7A5

753. HMR_5682
   Na+ [extracellular] + phenylalanine [extracellular] + tryptophan [cytosol] → Na+ [cytosol] + phenylalanine [cytosol] + tryptophan [extracellular]
   Genes: SLC7A6

754. HMR_5533
   phenylalanine [cytosol] + tyrosine [extracellular] → phenylalanine [extracellular] + tyrosine [cytosol]
   Genes: SLC7A5

755. HMR_5683
   Na+ [extracellular] + phenylalanine [extracellular] + tyrosine [cytosol] → Na+ [cytosol] + phenylalanine [cytosol] + tyrosine [extracellular]
   Genes: SLC7A6

756. HMR_5536
   phenylalanine [cytosol] + proline [extracellular] → phenylalanine [extracellular] + proline [cytosol]
   Genes: SLC7A5

757. HMR_5686
   Na+ [extracellular] + phenylalanine [extracellular] + proline [cytosol] → Na+ [cytosol] + phenylalanine [cytosol] + proline [extracellular]
   Genes: SLC7A6

758. HMR_5538
   phenylalanine [cytosol] + valine [extracellular] → phenylalanine [extracellular] + valine [cytosol]
   Genes: SLC7A5

759. HMR_5688
   Na+ [extracellular] + phenylalanine [extracellular] + valine [cytosol] → Na+ [cytosol] + phenylalanine [cytosol] + valine [extracellular]
   Genes: SLC7A6

760. HMR_5539
   phenylalanine [cytosol] + threonine [extracellular] → phenylalanine [extracellular] + threonine [cytosol]
   Genes: SLC7A5

761. HMR_5689
   Na+ [extracellular] + phenylalanine [extracellular] + threonine [cytosol] → Na+ [cytosol] + phenylalanine [cytosol] + threonine [extracellular]
   Genes: SLC7A6

762. HMR_5637
   Na+ [extracellular] + phenylalanine [cytosol] + serine [extracellular] → Na+ [cytosol] + phenylalanine [extracellular] + serine [cytosol]
   Genes: SLC7A6 or SLC7A5

763. HMR_5859
   Na+ [extracellular] + ornithine [cytosol] + phenylalanine [extracellular] → Na+ [cytosol] + ornithine [extracellular] + phenylalanine [cytosol]
   Genes: SLC7A6

764. HMR_5094
   ornithine [extracellular] → ornithine [cytosol]
   Genes: SLC7A2 or SLC7A1

765. HMR_5844
   Na+ [extracellular] + ornithine [cytosol] + serine [extracellular] → Na+ [cytosol] + ornithine [extracellular] + serine [cytosol]
   Genes: SLC7A6

766. HMR_5942
   ornithine [extracellular] + serine [cytosol] → ornithine [cytosol] + serine [extracellular]
   Genes: SLC7A6

767. HMR_5854
   Na+ [extracellular] + ornithine [cytosol] + tryptophan [extracellular] → Na+ [cytosol] + ornithine [extracellular] + tryptophan [cytosol]
   Genes: SLC7A6

768. HMR_5944
   ornithine [extracellular] + tryptophan [cytosol] → ornithine [cytosol] + tryptophan [extracellular]
   Genes: SLC7A6

769. HMR_5864
   Na+ [extracellular] + ornithine [cytosol] + tyrosine [extracellular] → Na+ [cytosol] + ornithine [extracellular] + tyrosine [cytosol]
   Genes: SLC7A6

770. HMR_5945
   ornithine [extracellular] + phenylalanine [cytosol] → ornithine [cytosol] + phenylalanine [extracellular]
   Genes: SLC7A6

771. HMR_5879
   Na+ [extracellular] + ornithine [cytosol] + proline [extracellular] → Na+ [cytosol] + ornithine [extracellular] + proline [cytosol]
   Genes: SLC7A6

772. HMR_5946
   ornithine [extracellular] + tyrosine [cytosol] → ornithine [cytosol] + tyrosine [extracellular]
   Genes: SLC7A6

773. HMR_5889
   Na+ [extracellular] + ornithine [cytosol] + valine [extracellular] → Na+ [cytosol] + ornithine [extracellular] + valine [cytosol]
   Genes: SLC7A6

774. HMR_5949
   ornithine [extracellular] + proline [cytosol] → ornithine [cytosol] + proline [extracellular]
   Genes: SLC7A6

775. HMR_5894
   Na+ [extracellular] + ornithine [cytosol] + threonine [extracellular] → Na+ [cytosol] + ornithine [extracellular] + threonine [cytosol]
   Genes: SLC7A6

776. HMR_5951
   ornithine [extracellular] + valine [cytosol] → ornithine [cytosol] + valine [extracellular]
   Genes: SLC7A6

777. (reversible)
   lysine [extracellular] + ornithine [cytosol] → lysine [cytosol] + ornithine [extracellular]
   Genes: SLC7A6 or SLC7A5

778. HMR_5877
   lysine [cytosol] + Na+ [extracellular] + proline [extracellular] → lysine [extracellular] + Na+ [cytosol] + proline [cytosol]
   Genes: SLC7A6

779. HMR_5917
   lysine [extracellular] + proline [cytosol] → lysine [cytosol] + proline [extracellular]
   Genes: SLC7A6

780. HMR_5887
   lysine [cytosol] + Na+ [extracellular] + valine [extracellular] → lysine [extracellular] + Na+ [cytosol] + valine [cytosol]
   Genes: SLC7A6

781. HMR_5919
   lysine [extracellular] + valine [cytosol] → lysine [cytosol] + valine [extracellular]
   Genes: SLC7A6

782. HMR_5892
   lysine [cytosol] + Na+ [extracellular] + threonine [extracellular] → lysine [extracellular] + Na+ [cytosol] + threonine [cytosol]
   Genes: SLC7A6

783. HMR_5920
   lysine [extracellular] + threonine [cytosol] → lysine [cytosol] + threonine [extracellular]
   Genes: SLC7A6

784. (reversible)
   histidine [extracellular] + lysine [cytosol] → histidine [cytosol] + lysine [extracellular]
   Genes: SLC7A6 or SLC7A5

785. HMR_8917
   lysine [extracellular] + Na+ [extracellular] → lysine [cytosol] + Na+ [cytosol]
   Genes: ENSG00000087916 or SLC22A5

786. HMR_9596
   chloride [extracellular] + lysine [extracellular] + 2 Na+ [extracellular] → chloride [cytosol] + lysine [cytosol] + 2 Na+ [cytosol]
   Genes: ENSG00000087916 or SLC6A9

787. HMR_5565
   proline [cytosol] + threonine [extracellular] → proline [extracellular] + threonine [cytosol]
   Genes: SLC7A5

788. HMR_5740
   Na+ [extracellular] + proline [extracellular] + serine [cytosol] → Na+ [cytosol] + proline [cytosol] + serine [extracellular]
   Genes: SLC7A6

789. HMR_5506
   proline [cytosol] + serine [extracellular] → proline [extracellular] + serine [cytosol]
   Genes: SLC7A5

790. HMR_5742
   Na+ [extracellular] + proline [extracellular] + tryptophan [cytosol] → Na+ [cytosol] + proline [cytosol] + tryptophan [extracellular]
   Genes: SLC7A6

791. HMR_5527
   proline [cytosol] + tryptophan [extracellular] → proline [extracellular] + tryptophan [cytosol]
   Genes: SLC7A5

792. HMR_5743
   Na+ [extracellular] + phenylalanine [cytosol] + proline [extracellular] → Na+ [cytosol] + phenylalanine [extracellular] + proline [cytosol]
   Genes: SLC7A6

793. (reversible)
   phenylalanine [extracellular] → phenylalanine [cytosol]
   Genes: SLC7A2 or SLC7A8 or SLC7A5 or SLC36A1 or SLC7A1 or SLC43A1 or SLC43A2 or SLC3A2

794. HMR_5667
   Na+ [extracellular] + phenylalanine [cytosol] + tryptophan [extracellular] → Na+ [cytosol] + phenylalanine [extracellular] + tryptophan [cytosol]
   Genes: SLC7A6 or SLC7A5

795. (reversible)
   phenylalanine [extracellular] + serine [cytosol] → phenylalanine [cytosol] + serine [extracellular]
   Genes: SLC7A5

796. HMR_5698
   Na+ [extracellular] + phenylalanine [cytosol] + tyrosine [extracellular] → Na+ [cytosol] + phenylalanine [extracellular] + tyrosine [cytosol]
   Genes: SLC7A6

797. (reversible)
   phenylalanine [extracellular] + tryptophan [cytosol] → phenylalanine [cytosol] + tryptophan [extracellular]
   Genes: SLC7A5

798. HMR_5773
   Na+ [extracellular] + phenylalanine [cytosol] + valine [extracellular] → Na+ [cytosol] + phenylalanine [extracellular] + valine [cytosol]
   Genes: SLC7A6

799. (reversible)
   phenylalanine [extracellular] + tyrosine [cytosol] → phenylalanine [cytosol] + tyrosine [extracellular]
   Genes: SLC7A5

800. HMR_5788
   Na+ [extracellular] + phenylalanine [cytosol] + threonine [extracellular] → Na+ [cytosol] + phenylalanine [extracellular] + threonine [cytosol]
   Genes: SLC7A6

801. (reversible)
   phenylalanine [extracellular] + proline [cytosol] → phenylalanine [cytosol] + proline [extracellular]
   Genes: SLC7A5

802. HMR_5744
   Na+ [extracellular] + proline [extracellular] + tyrosine [cytosol] → Na+ [cytosol] + proline [cytosol] + tyrosine [extracellular]
   Genes: SLC7A6

803. HMR_5544
   proline [cytosol] + tyrosine [extracellular] → proline [extracellular] + tyrosine [cytosol]
   Genes: SLC7A5

804. HMR_5748
   Na+ [extracellular] + proline [extracellular] + valine [cytosol] → Na+ [cytosol] + proline [cytosol] + valine [extracellular]
   Genes: SLC7A6

805. HMR_5564
   proline [cytosol] + valine [extracellular] → proline [extracellular] + valine [cytosol]
   Genes: SLC7A5

806. HMR_5749
   Na+ [extracellular] + proline [extracellular] + threonine [cytosol] → Na+ [cytosol] + proline [cytosol] + threonine [extracellular]
   Genes: SLC7A6

807. HMR_5641
   Na+ [extracellular] + proline [cytosol] + serine [extracellular] → Na+ [cytosol] + proline [extracellular] + serine [cytosol]
   Genes: SLC7A6 or SLC7A5

808. HMR_6373
   H+ [extracellular] + proline [extracellular] → H+ [cytosol] + proline [cytosol]
   Genes: SLC36A1 or SLC36A4

809. HMR_5671
   Na+ [extracellular] + proline [cytosol] + tryptophan [extracellular] → Na+ [cytosol] + proline [extracellular] + tryptophan [cytosol]
   Genes: SLC7A6 or SLC7A5

810. (reversible)
   proline [extracellular] + serine [cytosol] → proline [cytosol] + serine [extracellular]
   Genes: SLC7A5

811. HMR_5701
   Na+ [extracellular] + proline [cytosol] + tyrosine [extracellular] → Na+ [cytosol] + proline [extracellular] + tyrosine [cytosol]
   Genes: SLC7A6

812. (reversible)
   proline [extracellular] + tryptophan [cytosol] → proline [cytosol] + tryptophan [extracellular]
   Genes: SLC7A5

813. HMR_5777
   Na+ [extracellular] + proline [cytosol] + valine [extracellular] → Na+ [cytosol] + proline [extracellular] + valine [cytosol]
   Genes: SLC7A6

814. (reversible)
   proline [extracellular] + tyrosine [cytosol] → proline [cytosol] + tyrosine [extracellular]
   Genes: SLC7A5

815. HMR_5792
   Na+ [extracellular] + proline [cytosol] + threonine [extracellular] → Na+ [cytosol] + proline [extracellular] + threonine [cytosol]
   Genes: SLC7A6

816. (reversible)
   proline [extracellular] + valine [cytosol] → proline [cytosol] + valine [extracellular]
   Genes: SLC7A5

817. (reversible)
   methionine [extracellular] + proline [cytosol] → methionine [cytosol] + proline [extracellular]
   Genes: SLC7A5

818. (reversible)
   proline [extracellular] + threonine [cytosol] → proline [cytosol] + threonine [extracellular]
   Genes: SLC7A5

819. (reversible)
   leucine [extracellular] + proline [cytosol] → leucine [cytosol] + proline [extracellular]
   Genes: SLC7A5

820. HMR_5785
   Na+ [extracellular] + serine [cytosol] + threonine [extracellular] → Na+ [cytosol] + serine [extracellular] + threonine [cytosol]
   Genes: SLC7A6 or SLC1A5 or SLC1A4

821. HMR_5636
   Na+ [extracellular] + serine [extracellular] + tryptophan [cytosol] → Na+ [cytosol] + serine [cytosol] + tryptophan [extracellular]
   Genes: SLC7A6 or SLC7A5

822. HMR_5503
   serine [cytosol] + tyrosine [extracellular] → serine [extracellular] + tyrosine [cytosol]
   Genes: SLC7A5

823. HMR_5638
   Na+ [extracellular] + serine [extracellular] + tyrosine [cytosol] → Na+ [cytosol] + serine [cytosol] + tyrosine [extracellular]
   Genes: SLC7A6 or SLC7A5

824. HMR_5665
   Na+ [extracellular] + serine [cytosol] + tryptophan [extracellular] → Na+ [cytosol] + serine [extracellular] + tryptophan [cytosol]
   Genes: SLC7A6 or SLC7A5

825. HMR_5643
   Na+ [extracellular] + serine [extracellular] + valine [cytosol] → Na+ [cytosol] + serine [cytosol] + valine [extracellular]
   Genes: SLC7A6 or SLC7A5

826. HMR_5695
   Na+ [extracellular] + serine [cytosol] + tyrosine [extracellular] → Na+ [cytosol] + serine [extracellular] + tyrosine [cytosol]
   Genes: SLC7A6

827. HMR_5644
   Na+ [extracellular] + serine [extracellular] + threonine [cytosol] → Na+ [cytosol] + serine [cytosol] + threonine [extracellular]
   Genes: SLC7A6 or SLC1A5 or SLC1A4

828. HMR_5770
   Na+ [extracellular] + serine [cytosol] + valine [extracellular] → Na+ [cytosol] + serine [extracellular] + valine [cytosol]
   Genes: SLC7A6

829. HMR_6374
   H+ [extracellular] + serine [extracellular] → H+ [cytosol] + serine [cytosol]
   Genes: SLC36A1 or SLC36A4

830. HMR_8687
   cystine [extracellular] + serine [cytosol] → cystine [cytosol] + serine [extracellular]
   Genes: SLC7A6

831. HMR_6375
   Na+ [extracellular] + serine [extracellular] → Na+ [cytosol] + serine [cytosol]
   Genes: ENSG00000087916 or SLC38A1 or SLC38A2

832. HMR_6381
   H+ [cytosol] + Na+ [extracellular] + serine [extracellular] → H+ [extracellular] + Na+ [cytosol] + serine [cytosol]
   Genes: ENSG00000087916 or SLC38A1 or SLC38A2

833. HMR_9600
   chloride [extracellular] + 2 Na+ [extracellular] + serine [extracellular] → chloride [cytosol] + 2 Na+ [cytosol] + serine [cytosol]
   Genes: ENSG00000087916 or SLC6A9

834. (reversible)
   serine [extracellular] + tryptophan [cytosol] → serine [cytosol] + tryptophan [extracellular]
   Genes: SLC7A5

835. HMR_5317
   Na+ [extracellular] + tryptophan [extracellular] → Na+ [cytosol] + tryptophan [cytosol]
   Genes: ENSG00000087916

836. HMR_5080
   tryptophan [cytosol] → tryptophan [extracellular]
   Genes: SLC7A2 or SLC7A8 or SLC7A5 or SLC36A1 or SLC7A1 or SLC43A1 or SLC43A2 or SLC3A2

837. HMR_5668
   Na+ [extracellular] + tryptophan [extracellular] + tyrosine [cytosol] → Na+ [cytosol] + tryptophan [cytosol] + tyrosine [extracellular]
   Genes: SLC7A6 or SLC7A5

838. HMR_5524
   tryptophan [cytosol] + tyrosine [extracellular] → tryptophan [extracellular] + tyrosine [cytosol]
   Genes: SLC7A5

839. HMR_5673
   Na+ [extracellular] + tryptophan [extracellular] + valine [cytosol] → Na+ [cytosol] + tryptophan [cytosol] + valine [extracellular]
   Genes: SLC7A6 or SLC7A5

840. HMR_5529
   tryptophan [cytosol] + valine [extracellular] → tryptophan [extracellular] + valine [cytosol]
   Genes: SLC7A5

841. HMR_5674
   Na+ [extracellular] + threonine [cytosol] + tryptophan [extracellular] → Na+ [cytosol] + threonine [extracellular] + tryptophan [cytosol]
   Genes: SLC7A6 or SLC7A5

842. HMR_5787
   Na+ [extracellular] + threonine [extracellular] + tryptophan [cytosol] → Na+ [cytosol] + threonine [cytosol] + tryptophan [extracellular]
   Genes: SLC7A6

843. HMR_5572
   threonine [cytosol] + valine [extracellular] → threonine [extracellular] + valine [cytosol]
   Genes: SLC7A5

844. HMR_5789
   Na+ [extracellular] + threonine [extracellular] + tyrosine [cytosol] → Na+ [cytosol] + threonine [cytosol] + tyrosine [extracellular]
   Genes: SLC7A6

845. HMR_5704
   Na+ [extracellular] + threonine [cytosol] + tyrosine [extracellular] → Na+ [cytosol] + threonine [extracellular] + tyrosine [cytosol]
   Genes: SLC7A6

846. HMR_5794
   Na+ [extracellular] + threonine [extracellular] + valine [cytosol] → Na+ [cytosol] + threonine [cytosol] + valine [extracellular]
   Genes: SLC7A6

847. HMR_5779
   Na+ [extracellular] + threonine [cytosol] + valine [extracellular] → Na+ [cytosol] + threonine [extracellular] + valine [cytosol]
   Genes: SLC7A6

848. (reversible)
   threonine [extracellular] + tryptophan [cytosol] → threonine [cytosol] + tryptophan [extracellular]
   Genes: SLC7A5

849. HMR_5952
   ornithine [extracellular] + threonine [cytosol] → ornithine [cytosol] + threonine [extracellular]
   Genes: SLC7A6

850. (reversible)
   arginine [extracellular] + ornithine [cytosol] → arginine [cytosol] + ornithine [extracellular]
   Genes: SLC7A6 or SLC7A5

851. (reversible)
   histidine [extracellular] + ornithine [cytosol] → histidine [cytosol] + ornithine [extracellular]
   Genes: SLC7A6 or SLC7A5

852. (reversible)
   threonine [extracellular] + tyrosine [cytosol] → threonine [cytosol] + tyrosine [extracellular]
   Genes: SLC7A5

853. (reversible)
   glycine [extracellular] + threonine [cytosol] → glycine [cytosol] + threonine [extracellular]
   Genes: SLC7A5 or SLC3A2

854. (reversible)
   threonine [extracellular] + valine [cytosol] → threonine [cytosol] + valine [extracellular]
   Genes: SLC7A5

855. (reversible)
   alanine [extracellular] + threonine [cytosol] → alanine [cytosol] + threonine [extracellular]
   Genes: SLC7A5

856. (reversible)
   glutamine [extracellular] + threonine [cytosol] → glutamine [cytosol] + threonine [extracellular]
   Genes: SLC7A5 or SLC3A2

857. (reversible)
   serine [extracellular] + threonine [cytosol] → serine [cytosol] + threonine [extracellular]
   Genes: SLC7A5

858. (reversible)
   methionine [extracellular] + threonine [cytosol] → methionine [cytosol] + threonine [extracellular]
   Genes: SLC7A5

859. (reversible)
   phenylalanine [extracellular] + threonine [cytosol] → phenylalanine [cytosol] + threonine [extracellular]
   Genes: SLC7A5

860. (reversible)
   cysteine [extracellular] + threonine [cytosol] → cysteine [cytosol] + threonine [extracellular]
   Genes: SLC7A5

861. (reversible)
   leucine [extracellular] + threonine [cytosol] → leucine [cytosol] + threonine [extracellular]
   Genes: SLC7A5

862. (reversible)
   asparagine [extracellular] + threonine [cytosol] → asparagine [cytosol] + threonine [extracellular]
   Genes: SLC7A5

863. HMR_5546
   tyrosine [cytosol] + valine [extracellular] → tyrosine [extracellular] + valine [cytosol]
   Genes: SLC7A5

864. HMR_5318
   Na+ [extracellular] + tyrosine [extracellular] → Na+ [cytosol] + tyrosine [cytosol]
   Genes: ENSG00000087916

865. HMR_5074
   tyrosine [cytosol] → tyrosine [extracellular]
   Genes: SLC7A2 or SLC7A8 or SLC7A5 or SLC36A1 or SLC7A1 or SLC43A1 or SLC43A2 or SLC3A2

866. HMR_5697
   Na+ [extracellular] + tryptophan [cytosol] + tyrosine [extracellular] → Na+ [cytosol] + tryptophan [extracellular] + tyrosine [cytosol]
   Genes: SLC7A6

867. (reversible)
   tryptophan [extracellular] → tryptophan [cytosol]
   Genes: SLC7A2 or SLC7A8 or SLC7A5 or SLC36A1 or SLC7A1 or SLC43A1 or SLC43A2 or SLC3A2

868. HMR_5772
   Na+ [extracellular] + tryptophan [cytosol] + valine [extracellular] → Na+ [cytosol] + tryptophan [extracellular] + valine [cytosol]
   Genes: SLC7A6

869. (reversible)
   tryptophan [extracellular] + tyrosine [cytosol] → tryptophan [cytosol] + tyrosine [extracellular]
   Genes: SLC7A5

870. HMR_5703
   Na+ [extracellular] + tyrosine [extracellular] + valine [cytosol] → Na+ [cytosol] + tyrosine [cytosol] + valine [extracellular]
   Genes: SLC7A6

871. HMR_5774
   Na+ [extracellular] + tyrosine [cytosol] + valine [extracellular] → Na+ [cytosol] + tyrosine [extracellular] + valine [cytosol]
   Genes: SLC7A6

872. (reversible)
   tyrosine [extracellular] → tyrosine [cytosol]
   Genes: SLC7A2 or SLC7A8 or SLC7A5 or SLC36A1 or SLC7A1 or SLC43A1 or SLC43A2 or SLC3A2

873. (reversible)
   serine [extracellular] + tyrosine [cytosol] → serine [cytosol] + tyrosine [extracellular]
   Genes: SLC7A5

874. (reversible)
   tyrosine [extracellular] + valine [cytosol] → tyrosine [cytosol] + valine [extracellular]
   Genes: SLC7A5

875. (reversible)
   methionine [extracellular] + tyrosine [cytosol] → methionine [cytosol] + tyrosine [extracellular]
   Genes: SLC7A5

876. (reversible)
   leucine [extracellular] + tyrosine [cytosol] → leucine [cytosol] + tyrosine [extracellular]
   Genes: SLC7A5

877. HMR_9598
   chloride [extracellular] + 2 Na+ [extracellular] + valine [extracellular] → chloride [cytosol] + 2 Na+ [cytosol] + valine [cytosol]
   Genes: ENSG00000087916 or SLC6A9

878. (reversible)
   glycine [extracellular] + valine [cytosol] → glycine [cytosol] + valine [extracellular]
   Genes: SLC7A5

879. (reversible)
   valine [extracellular] → valine [cytosol]
   Genes: SLC7A2 or SLC7A8 or SLC7A5 or SLC36A1 or SLC7A1 or SLC43A1 or SLC43A2 or SLC3A2

880. (reversible)
   alanine [extracellular] + valine [cytosol] → alanine [cytosol] + valine [extracellular]
   Genes: SLC7A5

881. (reversible)
   serine [extracellular] + valine [cytosol] → serine [cytosol] + valine [extracellular]
   Genes: SLC7A5

882. (reversible)
   methionine [extracellular] + valine [cytosol] → methionine [cytosol] + valine [extracellular]
   Genes: SLC7A5

883. (reversible)
   tryptophan [extracellular] + valine [cytosol] → tryptophan [cytosol] + valine [extracellular]
   Genes: SLC7A5

884. (reversible)
   phenylalanine [extracellular] + valine [cytosol] → phenylalanine [cytosol] + valine [extracellular]
   Genes: SLC7A5

885. (reversible)
   leucine [extracellular] + valine [cytosol] → leucine [cytosol] + valine [extracellular]
   Genes: SLC7A5

886. (reversible)
   histidine [extracellular] → histidine [cytosol]
   Genes: SLC7A2 or SLC7A8 or SLC7A5 or SLC36A1 or SLC7A1 or SLC43A1 or SLC43A2 or SLC3A2

887. HMR_6525
   chloride [extracellular] + HCO3- [cytosol] → chloride [cytosol] + HCO3- [extracellular]
   Genes: CELSR3 or SLC4A3 or SLC4A2

888. HMR_6526
   2 chloride [extracellular] + Na+ [extracellular] + NH4+ [extracellular] → 2 chloride [cytosol] + Na+ [cytosol] + NH4+ [cytosol]
   Genes: SLC12A2

889. HMR_6527
   chloride [extracellular] + NH4+ [extracellular] → chloride [cytosol] + NH4+ [cytosol]
   Genes: SLC12A7 or SLC12A4 or SLC12A6

890. HMR_6531
   2 chloride [extracellular] + oxalate [cytosol] → 2 chloride [cytosol] + oxalate [extracellular]
   Genes: SLC26A6

891. HMR_7902
   2 HCO3- [cytosol] + oxalate [extracellular] → 2 HCO3- [extracellular] + oxalate [cytosol]
   Genes: SLC26A1 or SLC26A2

892. HMR_8736
   oxalate [cytosol] + 2 sulfate [extracellular] → oxalate [extracellular] + 2 sulfate [cytosol]
   Genes: SLC26A6

893. HMR_6532
   2 chloride [extracellular] + HCO3- [cytosol] → 2 chloride [cytosol] + HCO3- [extracellular]
   Genes: SLC4A8 or SLC4A10 or SLC26A6

894. HMR_6533
   2 chloride [extracellular] + hydroxide [cytosol] → 2 chloride [cytosol] + hydroxide [extracellular]
   Genes: SLC26A6

895. HMR_7682
   5-formyl-THF [cytosol] + hydroxide [extracellular] → 5-formyl-THF [extracellular] + hydroxide [cytosol]
   Genes: SLC19A1

896. (reversible)
   5-formyl-THF [extracellular] + hydroxide [cytosol] → 5-formyl-THF [cytosol] + hydroxide [extracellular]
   Genes: SLC19A1

897. HMR_7683
   5-methyl-THF [cytosol] + hydroxide [extracellular] → 5-methyl-THF [extracellular] + hydroxide [cytosol]
   Genes: SLC19A1

898. (reversible)
   5-methyl-THF [extracellular] → 5-methyl-THF [cytosol]
   Genes: FOLR1

899. HMR_3916
   5-methyl-THF [cytosol] → 5-methyl-THF [extracellular]
   Genes: FOLR1

900. (reversible)
   5-methyl-THF [extracellular] + hydroxide [cytosol] → 5-methyl-THF [cytosol] + hydroxide [extracellular]
   Genes: SLC19A1

901. HMR_7684
   folate [cytosol] + hydroxide [extracellular] → folate [extracellular] + hydroxide [cytosol]
   Genes: SLC19A1

902. (reversible)
   folate [extracellular] + hydroxide [cytosol] → folate [cytosol] + hydroxide [extracellular]
   Genes: SLC19A1

903. HMR_7685
   hydroxide [extracellular] + THF [cytosol] → hydroxide [cytosol] + THF [extracellular]
   Genes: SLC19A1

904. HMR_7686
   hydroxide [cytosol] + thiamin-P [extracellular] → hydroxide [extracellular] + thiamin-P [cytosol]
   Genes: SLC19A1

905. HMR_7687
   3 hydroxide [extracellular] + thiamin-PPP [cytosol] → 3 hydroxide [cytosol] + thiamin-PPP [extracellular]
   Genes: SLC19A1

906. (reversible)
   hydroxide [cytosol] + THF [extracellular] → hydroxide [extracellular] + THF [cytosol]
   Genes: SLC19A1

907. (reversible)
   hydroxide [extracellular] + thiamin-P [cytosol] → hydroxide [cytosol] + thiamin-P [extracellular]
   Genes: SLC19A1

908. HMR_6534
   chloride [extracellular] + 2 HCO3- [cytosol] → chloride [cytosol] + 2 HCO3- [extracellular]
   Genes: SLC26A2

909. HMR_8670
   2 chloride [extracellular] + formate [cytosol] → 2 chloride [cytosol] + formate [extracellular]
   Genes: SLC26A6

910. HMR_6002
   acetoacetate [cytosol] + formate [extracellular] → acetoacetate [extracellular] + formate [cytosol]
   Genes: SLC16A8 or SLC16A6 or SLC16A7 or SLC16A3 or SLC16A1 or SLC16A4

911. HMR_4976
   acetoacetate [extracellular] + H+ [extracellular] → acetoacetate [cytosol] + H+ [cytosol]
   Genes: SLC16A8 or SLC16A6 or SLC16A7 or SLC16A3 or SLC16A1 or SLC16A4

912. HMR_6000
   acetoacetate [cytosol] + pyruvate [extracellular] → acetoacetate [extracellular] + pyruvate [cytosol]
   Genes: SLC16A8 or SLC16A6 or SLC16A7 or SLC16A3 or SLC16A1 or SLC16A4

913. HMR_6001
   acetate [cytosol] + acetoacetate [extracellular] → acetate [extracellular] + acetoacetate [cytosol]
   Genes: SLC16A8 or SLC16A6 or SLC16A7 or SLC16A3 or SLC16A1 or SLC16A4

914. HMR_4935
   acetate [extracellular] + H+ [extracellular] → acetate [cytosol] + H+ [cytosol]
   Genes: SLC16A8 or SLC16A6 or SLC16A7 or SLC16A3 or SLC16A1 or SLC16A4

915. HMR_6015
   acetate [cytosol] + pyruvate [extracellular] → acetate [extracellular] + pyruvate [cytosol]
   Genes: SLC16A8 or SLC16A6 or SLC16A7 or SLC16A3 or SLC16A1 or SLC16A4

916. HMR_6008
   2-hydroxybutyrate [cytosol] + acetate [extracellular] → 2-hydroxybutyrate [extracellular] + acetate [cytosol]
   Genes: SLC16A8 or SLC16A6 or SLC16A7 or SLC16A3 or SLC16A1 or SLC16A4

917. HMR_6054
   (R)-3-hydroxybutanoate [cytosol] + 2-hydroxybutyrate [extracellular] → (R)-3-hydroxybutanoate [extracellular] + 2-hydroxybutyrate [cytosol]
   Genes: SLC16A8 or SLC16A6 or SLC16A7 or SLC16A3 or SLC16A1 or SLC16A4

918. HMR_5018
   (R)-3-hydroxybutanoate [extracellular] + H+ [extracellular] → (R)-3-hydroxybutanoate [cytosol] + H+ [cytosol]
   Genes: SLC16A8 or SLC16A6 or SLC16A7 or SLC16A3 or SLC16A1 or SLC16A4

919. HMR_6021
   (R)-3-hydroxybutanoate [cytosol] + pyruvate [extracellular] → (R)-3-hydroxybutanoate [extracellular] + pyruvate [cytosol]
   Genes: SLC16A8 or SLC16A6 or SLC16A7 or SLC16A3 or SLC16A1 or SLC16A4

920. (reversible)
   (R)-3-hydroxybutanoate [extracellular] + pyruvate [cytosol] → (R)-3-hydroxybutanoate [cytosol] + pyruvate [extracellular]
   Genes: SLC16A8 or SLC16A6 or SLC16A7 or SLC16A3 or SLC16A1 or SLC16A4

921. HMR_6029
   (R)-3-hydroxybutanoate [cytosol] + AKG [extracellular] → (R)-3-hydroxybutanoate [extracellular] + AKG [cytosol]
   Genes: SLC16A8 or SLC16A6 or SLC16A7 or SLC16A3 or SLC16A1 or SLC16A4

922. (reversible)
   (R)-3-hydroxybutanoate [extracellular] + AKG [cytosol] → (R)-3-hydroxybutanoate [cytosol] + AKG [extracellular]
   Genes: SLC16A8 or SLC16A6 or SLC16A7 or SLC16A3 or SLC16A1 or SLC16A4

923. HMR_6036
   (R)-3-hydroxybutanoate [cytosol] + acetate [extracellular] → (R)-3-hydroxybutanoate [extracellular] + acetate [cytosol]
   Genes: SLC16A8 or SLC16A6 or SLC16A7 or SLC16A3 or SLC16A1 or SLC16A4

924. (reversible)
   (R)-3-hydroxybutanoate [extracellular] + acetate [cytosol] → (R)-3-hydroxybutanoate [cytosol] + acetate [extracellular]
   Genes: SLC16A8 or SLC16A6 or SLC16A7 or SLC16A3 or SLC16A1 or SLC16A4

925. HMR_6041
   (R)-3-hydroxybutanoate [cytosol] + formate [extracellular] → (R)-3-hydroxybutanoate [extracellular] + formate [cytosol]
   Genes: SLC16A8 or SLC16A6 or SLC16A7 or SLC16A3 or SLC16A1 or SLC16A4

926. (reversible)
   (R)-3-hydroxybutanoate [extracellular] + formate [cytosol] → (R)-3-hydroxybutanoate [cytosol] + formate [extracellular]
   Genes: SLC16A8 or SLC16A6 or SLC16A7 or SLC16A3 or SLC16A1 or SLC16A4